Staphylococcus_aureus_subsp._aureus_USA300_TCH1516_GCF_000017085.1 (wupeng1998/PEAR): genome-scale metabolic model of Staphylococcus aureus subsp. aureus USA300
File Staphylococcus_aureus_subsp._aureus_USA300_TCH1516_GCF_000017085.1.xml in the GitHub repository wupeng1998/PEAR.

The model has 1317 reactions, 1209 metabolites and 817 genes. Metabolites by compartment: cytosol 1000, extracellular space 173, periplasm 36.
The model file names no subsystems; reactions are grouped by the subsystem or pathway that their identifiers have in BiGG, VMH, KEGG or MetaCyc, so a group may be only a fragment of its pathway.

Subsystems (reactions, genes):
- Transport: 133, 157
- Cofactor and Prosthetic Group Biosynthesis: 118, 98
- Lipid Metabolism: 115, 18
- Nucleotide Salvage Pathway: 71, 33
- Inorganic Ion Transport and Metabolism: 65, 16
- Reactions with no subsystem: 63, 64
- Cofactor and Prosthetic Group Metabolism: 48, 48
- Alternate Carbon Metabolism: 43, 48
- Cell Envelope Biosynthesis: 38, 32
- Amino Acid Metabolism: 36, 16
- Transport, extracellular: 28, 60
- Arginine and proline metabolism: 26, 25
- Cell Wall/Membrane/Envelope Metabolism: 26, 32
- Purine and Pyrimidine Biosynthesis: 22, 25
- Transport, Outer Membrane Porin: 22, 0
- Tyrosine, Tryptophan, and Phenylalanine Metabolism: 21, 20
- Carbohydrate Metabolism: 21, 16
- Exchange and demand reactions: 21, 0
- Glycolysis / Gluconeogenesis: 20, 26
- Pyrimidine metabolism: 17, 5
- Valine, leucine, and isoleucine metabolism: 15, 13
- Methionine Metabolism: 14, 12
- Threonine and Lysine Metabolism: 13, 15
- Pentose phosphate pathway: 13, 10
- Transport, Inner Membrane: 13, 1
- Pyruvate metabolism: 12, 17
- Citric Acid Cycle: 12, 10
- Histidine metabolism: 12, 14
- Membrane Lipid Metabolism: 9, 11
- Folate Metabolism: 9, 8
- Glycine and Serine Metabolism: 9, 9
- Energy Production and Conversion: 9, 19
- Nucleotides and nucleic acids: 8, 3
- Lysine biosynthesis: 7, 8
- Thiamine metabolism: 7, 6
- Nitrogen metabolism: 7, 12
- Sterol Biosynthesis: 7, 4
- Glutamate metabolism: 6, 7
- Lipopolysaccharide Biosynthesis / Recycling: 6, 4
- Fructose and mannose metabolism: 5, 6
- Purine metabolism: 5, 6
- Alanine and Aspartate Metabolism: 5, 5
- Oxidative Phosphorylation: 5, 6
- Cysteine Metabolism: 5, 4
- Starch and sucrose metabolism: 4, 6
- Drug metabolism - other enzymes: 4, 4
- Folate biosynthesis: 4, 4
- Glycerophospholipid metabolism: 4, 10
- Nucleotide Metabolism: 4, 5
- Transport, Outer Membrane: 4, 0
- Metabolite Repair: 4, 0
- Glycine, serine and threonine metabolism: 3, 5
- Biotin metabolism: 3, 3
- Peptidoglycan biosynthesis: 3, 5
- Terpenoid backbone biosynthesis: 3, 2
- Methylglyoxal Metabolism: 3, 1
- Anaplerotic Reactions: 3, 3
- Valine, leucine and isoleucine degradation: 3, 3
- Membrane bioenergetics: 3, 15
- NAD Metabolism: 3, 4
- Glutathione metabolism: 2, 3
- Amino sugar and nucleotide sugar metabolism: 2, 2
- Methane metabolism: 2, 2
- Selenocompound metabolism: 2, 3
- Butanoate metabolism: 2, 1
- Glyoxylate Metabolism: 2, 2
- TCA cycle: 2, 4
- Riboflavin metabolism: 2, 2
- Teichoic acid biosynthesis: 2, 3
- Aminosugar metabolism: 2, 2
- Inositol phosphate metabolism: 2, 1
- Sulfur metabolism: 2, 2
- Intracellular source/sink: 2, 2
- Other Amino Acid Metabolism: 2, 3
- Cholesterol metabolism: 2, 3
- Nucleotides: 2, 2
- Biomass and maintenance functions: 2, 0
- Intracellular demand: 2, 1
- Pantothenate and CoA biosynthesis: 1, 1
- Citrate cycle (TCA cycle): 1, 3
- Tryptophan metabolism: 1, 1
- Styrene degradation: 1, 1
- Galactose metabolism: 1, 3
- Penicillin and cephalosporin biosynthesis: 1, 1
- Biosynthesis of ansamycins: 1, 1
- Naphthalene degradation: 1, 1
- Arachidonic acid metabolism: 1, 2
- Ascorbate and aldarate metabolism: 1, 2
- Geraniol degradation: 1, 1
- Insect hormone biosynthesis: 1, 2
- Drug metabolism - cytochrome P450: 1, 2
- ketogluconate metabolism: 1, 1
- molybdenum cofactor biosynthesis: 1, 1
- Carotenoid biosynthesis: 1, 1
- pyridoxal 5'-phosphate biosynthesis II: 1, 2
- fatty acid elongation -- saturated: 1, 1
- heterolactic fermentation: 1, 1
- ribose phosphorylation: 1, 1
- IMP Biosynthesis: 1, 1
- Urea cycle/amino group metabolism: 1, 1
- Nicotinate and nicotinamide metabolism: 1, 1
- Vitamins & Cofactor Biosynthesis: 1, 1
- Tetrahydrobiopterin: 1, 1
- Raffinose Metabolism: 1, 1
- Calvin cycle/Pentose phosphate pathway: 1, 1
- Aromatic Compounds Degradation, Toluene Pathway: 1, 1
- Pentose and glucuronate interconversions: 1, 1
- Channel-type facilitator: 1, 3
- Urea cycle and metabolism of amino groups: 1, 1
- Lipids: 1, 1
- Coenzymes and prosthetic groups: 1, 1
- Carbohydrates and related molecules: 1, 6
- Secondary transporters: 1, 2
- Amino acid metabolism: Alanine, Aspartate and Glutamate metabolism: 1, 1
- Alanine, aspartate and glutamate metabolism: 1, 1
- Sulfite metabolism: 1, 1
- Alternate Carbon and Nitrogen source, Amines and Polyamines Metabolism: 1, 1
- ROS Detoxification: 1, 2
- Stickland Reaction: 1, 1
- ARG transport: 1, 1
- Fatty acid elongation: 1, 2
- Porphyrin and chlorophyll metabolism: 1, 1
- UREA CYCLE: 1, 7
- Glycerolipid metabolism: 1, 1
- Gluconeogenesis: 1, 1
- Phenylalanine, tyrosine and tryptophan biosynthesis: 1, 3
- Peptidoglycan Metabolism: 1, 1
- PEP-dependent transporter: 1, 2
- tRNA charging: 1, 1
- Alternate Carbon: 1, 0
- One carbon pool by folate: 1, 2
- Vitamins and Cofactor Biosynthesis: 1, 2
- Central Metabolism: 1, 1
- Purine metabolism (De novo): 1, 2
- Amino acids and related molecules: 1, 1
- Amino acid metabolism: Lysine biosynthesis: 1, 1
- Ubiquinone and other terpenoid-quinone biosynthesis: 1, 1

Biomass reaction biomass: 0.000223 10-Formyltetrahydrofolate + 0.513689 L-Alanine + 0.000223 S-Adenosyl-L-methionine + 0.295792 L-Arginine + 0.241055 L-Asparagine + 0.241055 L-Aspartate + 54.1248 ATP + 0.005205 Calcium + 0.005205 Chloride + 0.000576 Coenzyme A + 0.0001 Co2+ + 0.133508 CTP + 0.000709 Copper + 0.09158 L-Cysteine + 0.026166 DATP + 0.027017 DCTP + 0.027017 DGTP + 0.026166 DTTP + 0.000223 Flavin adenine dinucleotide oxidized + 0.006715 Fe2+ + 0.007808 Iron (Fe3+) + 0.26316 L-Glutamine + 0.26316 L-Glutamate + 0.612638 Glycine + 0.215096 GTP + 48.6015 H2O + 0.094738 L-Histidine + 0.290529 L-Isoleucine + 0.195193 Potassium + 0.450531 L-Leucine + 0.343161 L-Lysine + 0.153686 L-Methionine + 0.008675 Magnesium + 0.000223 5,10-Methylenetetrahydrofolate + 0.000691 Manganese + 0.0001 Menaquinol 8 + 0.001831 Nicotinamide adenine dinucleotide + 0.000447 Nicotinamide adenine dinucleotide phosphate + 0.185265 L-Phenylalanine + 0.221055 L-Proline + 0.000223 Pyridoxal 5'-phosphate + 0.000223 Riboflavin + 0.215792 L-Serine + 0.004338 Sulfate + 0.000223 5,6,7,8-Tetrahydrofolate + 0.000223 Thiamine diphosphate + 0.253687 L-Threonine + 0.056843 L-Tryptophan + 0.137896 L-Tyrosine + 0.1 Undecaprenyl-diphospho-N-acetylmuramoyl-(N-acetylglucosamine)-L-ala-D-glu-meso-2,6-diaminopimeloyl-D-ala-D-ala + 0.144104 UTP + 0.423162 L-Valine + 0.000341 Zinc => 53.95 ADP + 53.95 H+ + 53.9457 Phosphate + 0.773903 Diphosphate